Pyruvate metabolism in Pseudomonas rhizosphaerae
Subsystem of KBase model GCF_000761155.1, a genome-scale metabolic model of Pseudomonas rhizosphaerae. It holds 12 reactions and 12 genes.
The model file names no subsystems; reactions are grouped by the subsystem or pathway that their identifiers have in BiGG, VMH, KEGG or MetaCyc, so a group may be only a fragment of its pathway.

reaction | equation | compartment | EC | gene rule | PMID
rxn01053_c0: (S)-lactaldehyde:NAD+ oxidoreductase | H2O + NAD + L-Lactaldehyde <=> NADH + 2 H+ + L-Lactate | cytosol | 1.2.1.-, 1.2.1.21, 1.2.1.22 | LT40_RS16660 | -
rxn00145_c0: (S)-Lactate:ferricytochrome-c 2-oxidoreductase | 2 Cytochrome c3+ + L-Lactate <=> Pyruvate + 2 H+ + 2 Cytochrome c2+ | cytosol | 1.1.2.3 | LT40_RS11785 | -
rxn00146_c0: (R)-Lactate:ferricytochrome-c 2-oxidoreductase | 2 Cytochrome c3+ + D-Lactate <=> Pyruvate + 2 H+ + 2 Cytochrome c2+ | cytosol | 1.1.2.4 | LT40_RS08495 | -
rxn00147_c0: ATP:pyruvate,water phosphotransferase | H2O + ATP + Pyruvate => Phosphate + AMP + Phosphoenolpyruvate + 3 H+ | cytosol | 2.7.9.2 | LT40_RS01900 | -
rxn00251_c0: phosphate:oxaloacetate carboxy-lyase (adding phosphate;phosphoenolpyruvate-forming) | Phosphate + Oxaloacetate + H+ <=> H2O + CO2 + Phosphoenolpyruvate | cytosol | 4.1.1.31 | LT40_RS20530 | -
rxn00500_c0: (R)-Lactate:NAD+ oxidoreductase | NAD + D-Lactate <=> NADH + Pyruvate + H+ | cytosol | 1.1.1.28 | LT40_RS08495 | -
rxn01274_c0: (R)-S-Lactoylglutathione hydrolase | H2O + (R)-S-Lactoylglutathione => GSH + H+ + D-Lactate | cytosol | 3.1.2.6 | LT40_RS02160 | -
rxn01834_c0: (R)-S-Lactoylglutathione methylglyoxal-lyase (isomerizing) | (R)-S-Lactoylglutathione <=> GSH + 2-Oxopropanal | cytosol | 4.4.1.5 | LT40_RS09400 | -
rxn00330_c0: acetyl-CoA:glyoxylate C-acetyltransferase (thioester-hydrolysing, carboxymethyl-forming) | H2O + Acetyl-CoA + Glyoxalate => CoA + H+ + L-Malate | cytosol | 2.3.3.9, 4.1.3.2 | LT40_RS20690 | -
rxn00935_c0: (S)-Malate:(acceptor) oxidoreductase | FAD + H+ + L-Malate <=> Oxaloacetate + FADH2 | cytosol | 1.1.5.4 | LT40_RS12555 and LT40_RS19920 | -
rxn00159_c0: (S)-malate:NAD+ oxidoreductase (decarboxylating) | NAD + L-Malate => NADH + CO2 + Pyruvate | cytosol | 1.1.1.38, 1.1.1.39 | LT40_RS09945 | -
rxn00161_c0: (S)-Malate:NADP+ oxidoreductase(oxaloacetate-decarboxylating) | NADP + L-Malate => NADPH + CO2 + Pyruvate | cytosol | 1.1.1.40 | LT40_RS14250 | -

Genes: LT40_RS12555, LT40_RS19920, LT40_RS08495, LT40_RS01900, LT40_RS20530, LT40_RS11785, LT40_RS16660, LT40_RS09945, LT40_RS14250, LT40_RS02160, LT40_RS20690, LT40_RS09400